A KEGG organism pathway
Organism: Yersinia pestis El Dorado (Prokaryotes > Bacteria > Enterobacteria > Yersinia)
Genes are placed on KEGG's reference pathway by orthology. The organism may not use every step.

Reaction sequence 1
1. L-Arginine => N2-Succinyl-L-arginine. Succinyl-CoA + L-Arginine <=> CoA + N2-Succinyl-L-arginine (R00832, EC 2.3.1.109). Catalysed by arginine N-succinyltransferase: astA (CH46_3151).
2. N2-Succinyl-L-arginine => N2-Succinyl-L-ornithine. N2-Succinyl-L-arginine + 2 H2O <=> N2-Succinyl-L-ornithine + CO2 + 2 Ammonia (R04189, EC 3.5.3.23). Catalysed by succinylarginine dihydrolase: astB (CH46_3149).
3. N2-Succinyl-L-ornithine => N-Succinyl-L-glutamate 5-semialdehyde. N2-Succinyl-L-ornithine + 2-Oxoglutarate <=> N-Succinyl-L-glutamate 5-semialdehyde + L-Glutamate (R04217, EC 2.6.1.81). Catalysed by succinylornithine aminotransferase: astC (CH46_3152).
4. N-Succinyl-L-glutamate 5-semialdehyde => N-Succinyl-L-glutamate. N-Succinyl-L-glutamate 5-semialdehyde + NAD+ + H2O <=> N-Succinyl-L-glutamate + NADH + H+ (R05049, EC 1.2.1.71). Catalysed by succinylglutamic semialdehyde dehydrogenase: astD (CH46_3150).
5. N-Succinyl-L-glutamate => L-Glutamate. N-Succinyl-L-glutamate + H2O <=> L-Glutamate + Succinate (R00411, EC 3.5.1.96). Catalysed by succinylglutamate desuccinylase: astE (CH46_3148).

Reaction sequence 2
1. L-Glutamate => L-Glutamyl 5-phosphate. ATP + L-Glutamate <=> ADP + L-Glutamyl 5-phosphate (R00239, EC 2.7.2.11). Catalysed by glutamate 5-kinase: proB (CH46_1884).
2. L-Glutamyl 5-phosphate => L-Glutamate 5-semialdehyde. L-Glutamate 5-semialdehyde + Orthophosphate + NADP+ <=> L-Glutamyl 5-phosphate + NADPH + H+ (R03313, EC 1.2.1.41). Catalysed by glutamate-5-semialdehyde dehydrogenase: proA (CH46_1885).
3. L-Glutamate 5-semialdehyde <=> (S)-1-Pyrroline-5-carboxylate. L-Glutamate 5-semialdehyde <=> (S)-1-Pyrroline-5-carboxylate + H2O (R03314). Non-enzymatic.
4. (S)-1-Pyrroline-5-carboxylate <=> L-Proline. L-Proline + NADP+ <=> (S)-1-Pyrroline-5-carboxylate + NADPH + H+ (R01251, EC 1.5.1.2). Catalysed by pyrroline-5-carboxylate reductase: proC (CH46_4205).

Reaction sequence 3
1. L-Proline => (S)-1-Pyrroline-5-carboxylate. L-Proline + Quinone <=> (S)-1-Pyrroline-5-carboxylate + Hydroquinone (R01253, EC 1.5.5.2). Catalysed by RHH-type transcriptional regulator, proline utilization regulon repressor / proline dehydrogenase / delta 1-pyrroline-5-carboxylate dehydrogenase: CH46_3272.
2. (S)-1-Pyrroline-5-carboxylate <=> L-Glutamate 5-semialdehyde. L-Glutamate 5-semialdehyde <=> (S)-1-Pyrroline-5-carboxylate + H2O (R03314). Non-enzymatic.
3. L-Glutamate 5-semialdehyde => L-Glutamate. L-Glutamate 5-semialdehyde + NADP+ + H2O <=> L-Glutamate + NADPH + H+ (R13148, EC 1.2.1.88). Catalysed by RHH-type transcriptional regulator, proline utilization regulon repressor / proline dehydrogenase / delta 1-pyrroline-5-carboxylate dehydrogenase: CH46_3272.

Reaction sequence 4 (genes listed for only part of it)
1. L-Arginine => Agmatine. L-Arginine <=> Agmatine + CO2 (R00566, EC 4.1.1.19). Catalysed by arginine decarboxylase: adiA (CH46_3930); arginine decarboxylase: speA (CH46_4218).
2. Agmatine => Putrescine. Reaction R01157. No gene is listed for this step.
3. New starting compound: S-Adenosyl-L-methionine => S-Adenosylmethioninamine. S-Adenosyl-L-methionine + H+ <=> S-Adenosylmethioninamine + CO2 (R00178, EC 4.1.1.50). Catalysed by S-adenosylmethionine decarboxylase: speD (CH46_1678).
4. S-Adenosylmethioninamine + Putrescine => Spermidine. S-Adenosylmethioninamine + Putrescine <=> 5'-Methylthioadenosine + Spermidine (R01920, EC 2.5.1.16). Catalysed by spermidine synthase: speE (CH46_1679).

Further reactions
* (S)-1-Pyrroline-5-carboxylate <=> L-Proline. L-Proline + NAD+ <=> (S)-1-Pyrroline-5-carboxylate + NADH + H+ (R01248, EC 1.5.1.2). Catalysed by pyrroline-5-carboxylate reductase: proC.
* L-Ornithine => Putrescine. L-Ornithine <=> Putrescine + CO2 (R00670, EC 4.1.1.17). Catalysed by ornithine decarboxylase: CH46_4186.
* Agmatine => N-Carbamoylputrescine. Agmatine + H2O <=> N-Carbamoylputrescine + Ammonia (R01416, EC 3.5.3.12). Catalysed by agmatine deiminase: aguA (CH46_4208).
* N-Carbamoylputrescine => Putrescine. N-Carbamoylputrescine + H2O <=> Putrescine + CO2 + Ammonia (R01152, EC 3.5.1.53). Catalysed by N-carbamoylputrescine amidase: aguB (CH46_4209).
* Putrescine => N-Acetylputrescine. Acetyl-CoA + Putrescine <=> CoA + N-Acetylputrescine (R01154, EC 2.3.1.57). Catalysed by diamine N-acetyltransferase: speG (CH46_2272).
* Creatinine => N-Methylhydantoin. Creatinine + H2O <=> N-Methylhydantoin + Ammonia (R02922, EC 3.5.4.21). Catalysed by cytosine/creatinine deaminase: CH46_754.
* L-Glutamate 5-semialdehyde => L-Glutamate. L-Glutamate 5-semialdehyde + NAD+ + H2O <=> L-Glutamate + NADH + H+ (R00245, EC 1.2.1.88). Catalysed by RHH-type transcriptional regulator, proline utilization regulon repressor / proline dehydrogenase / delta 1-pyrroline-5-carboxylate dehydrogenase: CH46_3272.
* (S)-1-Pyrroline-5-carboxylate => L-Glutamate. (S)-1-Pyrroline-5-carboxylate + NAD+ + 2 H2O <=> L-Glutamate + NADH + H+ (R00707, EC 1.2.1.88). Catalysed by RHH-type transcriptional regulator, proline utilization regulon repressor / proline dehydrogenase / delta 1-pyrroline-5-carboxylate dehydrogenase: CH46_3272.
* L-1-Pyrroline-3-hydroxy-5-carboxylate => Hydroxyproline. Hydroxyproline + NAD+ <=> L-1-Pyrroline-3-hydroxy-5-carboxylate + NADH + H+ (R03291, EC 1.5.1.2). Catalysed by pyrroline-5-carboxylate reductase: proC.
* L-1-Pyrroline-3-hydroxy-5-carboxylate => Hydroxyproline. Hydroxyproline + NADP+ <=> L-1-Pyrroline-3-hydroxy-5-carboxylate + NADPH + H+ (R03293, EC 1.5.1.2). Catalysed by pyrroline-5-carboxylate reductase: proC.
* L-4-Hydroxyglutamate semialdehyde => L-erythro-4-Hydroxyglutamate. L-erythro-4-Hydroxyglutamate + NADH + H+ <=> L-4-Hydroxyglutamate semialdehyde + NAD+ + H2O (R05051, EC 1.2.1.88). Catalysed by RHH-type transcriptional regulator, proline utilization regulon repressor / proline dehydrogenase / delta 1-pyrroline-5-carboxylate dehydrogenase: CH46_3272.
* L-erythro-4-Hydroxyglutamate => (4R)-4-Hydroxy-2-oxoglutarate. L-erythro-4-Hydroxyglutamate + 2-Oxoglutarate <=> (4R)-4-Hydroxy-2-oxoglutarate + L-Glutamate (R05052, EC 2.6.1.1). Catalysed by aspartate aminotransferase: aspC (CH46_3717).
* L-1-Pyrroline-3-hydroxy-5-carboxylate => L-erythro-4-Hydroxyglutamate. L-1-Pyrroline-3-hydroxy-5-carboxylate + NAD+ + 2 H2O <=> L-erythro-4-Hydroxyglutamate + NADH + H+ (R04444, EC 1.2.1.88). Catalysed by RHH-type transcriptional regulator, proline utilization regulon repressor / proline dehydrogenase / delta 1-pyrroline-5-carboxylate dehydrogenase: CH46_3272.
* L-1-Pyrroline-3-hydroxy-5-carboxylate => L-erythro-4-Hydroxyglutamate. L-1-Pyrroline-3-hydroxy-5-carboxylate + NADP+ + 2 H2O <=> L-erythro-4-Hydroxyglutamate + NADPH + H+ (R04445, EC 1.2.1.88). Catalysed by RHH-type transcriptional regulator, proline utilization regulon repressor / proline dehydrogenase / delta 1-pyrroline-5-carboxylate dehydrogenase: CH46_3272.
* Peptide => L-Proline. Peptide + H2O <=> L-Proline + Peptide (R00135, EC 3.4.11.5). Catalysed by proline iminopeptidase: pip (CH46_3342).

Name of this pathway: Arginine and proline metabolism - Yersinia pestis El Dorado
KEGG pathway ypl00330
Class: Metabolism > Amino acid metabolism

Modules complete in this genome
* Proline biosynthesis, glutamate => proline (M00015)
* Arginine succinyltransferase pathway, arginine => glutamate (M00879)
* Proline degradation, proline => glutamate (M00970)
